Pathway: 2-Oxocarboxylic acid metabolism - Flavobacterium branchiophilum
KEGG pathway fbr01210
Organism: Flavobacterium branchiophilum (Prokaryotes > Bacteria > Bacteroidota > Flavobacterium)
Derived from the reference map by orthology, which does not show that the pathway is active here.
Only part of this genome's gene assignments is listed here.
Class: Pathway map

2-Oxocarboxylic acids, also called 2-oxo acids and alpha-keto acids, are the most elementary set of metabolites that includes pyruvate (2-oxopropanoate), 2-oxobutanoate, oxaloacetate (2-oxosuccinate) and 2-oxoglutarate. This diagram illustrates the architecture of chain extension and modification reaction modules for 2-oxocarboxylic acids. The chain extension module RM001 is a tricarboxylic pathway where acetyl-CoA derived carbon is used to extend the chain length by one. The chain modification modules RM002 (including RM032) and RM033, together with a reductive amination step (RC00006 or RC00036), generate basic and branched-chain amino acids, respectively. The modification module RM030 is used in the biosynthesis of glucosinolates, a class of plant secondary metabolites, for conversion to oxime followed by addition of thio-glucose moiety. Furthermore, the chain extension from 2-oxoadipate to 2-oxosuberate is followed by coenzyme B biosynthesis in methonogenic archaea.

Valine/isoleucine biosynthesis, pyruvate => valine / 2-oxobutanoate => isoleucine (module M00019, complete in this genome):
1) Pyruvate => (S)-2-Acetolactate. (S)-2-Acetolactate + CO2 <=> 2 Pyruvate (R00226, EC 2.2.1.6). Catalysed by acetolactate synthase I/II/III large subunit: ilvB (FBFL15_0832); acetolactate synthase I/III small subunit: ilvH (FBFL15_0831).
2) (S)-2-Acetolactate <=> 3-Hydroxy-3-methyl-2-oxobutanoic acid (R05071, EC 1.1.1.86). Catalysed by ketol-acid reductoisomerase: ilvC (FBFL15_1346).
3) 3-Hydroxy-3-methyl-2-oxobutanoic acid => (R)-2,3-Dihydroxy-3-methylbutanoate. (R)-2,3-Dihydroxy-3-methylbutanoate + NADP+ <=> 3-Hydroxy-3-methyl-2-oxobutanoic acid + NADPH + H+ (R04440, EC 1.1.1.86). Catalysed by ketol-acid reductoisomerase: ilvC.
  Alternative to steps 2-3: (S)-2-Acetolactate => (R)-2,3-Dihydroxy-3-methylbutanoate. (R)-2,3-Dihydroxy-3-methylbutanoate + NADP+ <=> (S)-2-Acetolactate + NADPH + H+ (R04439, EC 1.1.1.86). Catalysed by ketol-acid reductoisomerase: ilvC.
4) (R)-2,3-Dihydroxy-3-methylbutanoate => 3-Methyl-2-oxobutanoic acid. (R)-2,3-Dihydroxy-3-methylbutanoate <=> 3-Methyl-2-oxobutanoic acid + H2O (R04441, EC 4.2.1.9). Catalysed by dihydroxy-acid dehydratase: ilvD (FBFL15_0833).
5) 3-Methyl-2-oxobutanoic acid <=> L-Valine. L-Valine + 2-Oxoglutarate <=> 3-Methyl-2-oxobutanoic acid + L-Glutamate (R01214, EC 2.6.1.42). Catalysed by branched-chain amino acid aminotransferase: FBFL15_1499, FBFL15_2271.
6) New starting compound: 2-Oxobutanoate => (S)-2-Aceto-2-hydroxybutanoate. Pyruvate + 2-Oxobutanoate <=> (S)-2-Aceto-2-hydroxybutanoate + CO2 (R08648, EC 2.2.1.6). Catalysed by acetolactate synthase I/II/III large subunit: ilvB; acetolactate synthase I/III small subunit: ilvH.
7) (S)-2-Aceto-2-hydroxybutanoate <=> (R)-3-Hydroxy-3-methyl-2-oxopentanoate (R05069, EC 1.1.1.86). Catalysed by ketol-acid reductoisomerase: ilvC.
8) (R)-3-Hydroxy-3-methyl-2-oxopentanoate => (R)-2,3-Dihydroxy-3-methylpentanoate. (R)-2,3-Dihydroxy-3-methylpentanoate + NADP+ <=> (R)-3-Hydroxy-3-methyl-2-oxopentanoate + NADPH + H+ (R05068, EC 1.1.1.86). Catalysed by ketol-acid reductoisomerase: ilvC.
9) (R)-2,3-Dihydroxy-3-methylpentanoate => (S)-3-Methyl-2-oxopentanoic acid. (R)-2,3-Dihydroxy-3-methylpentanoate <=> (S)-3-Methyl-2-oxopentanoic acid + H2O (R05070, EC 4.2.1.9). Catalysed by dihydroxy-acid dehydratase: ilvD.
10) (S)-3-Methyl-2-oxopentanoic acid <=> L-Isoleucine. L-Isoleucine + 2-Oxoglutarate <=> (S)-3-Methyl-2-oxopentanoic acid + L-Glutamate (R02199, EC 2.6.1.42). Catalysed by branched-chain amino acid aminotransferase: FBFL15_1499, FBFL15_2271.

Citrate cycle, first carbon oxidation, oxaloacetate => 2-oxoglutarate (module M00010, complete in this genome):
1) Oxaloacetate + Acetyl-CoA => Citrate. Citrate + CoA <=> Acetyl-CoA + H2O + Oxaloacetate (R00351, EC 2.3.3.1). Catalysed by citrate synthase: gltA (FBFL15_2541).
2) Citrate => Isocitrate. Citrate <=> cis-Aconitate + H2O (R01325, EC 4.2.1.3). Catalysed by aconitate hydratase 2 / 2-methylisocitrate dehydratase: acnB (FBFL15_2157). Then: Isocitrate <=> cis-Aconitate + H2O (R01900, EC 4.2.1.3). Catalysed by aconitate hydratase 2 / 2-methylisocitrate dehydratase: acnB. Alternatively: Citrate <=> Isocitrate (R01324, EC 4.2.1.3). Catalysed by aconitate hydratase 2 / 2-methylisocitrate dehydratase: acnB.
3) Isocitrate => 2-Oxoglutarate. Isocitrate + NADP+ <=> Oxalosuccinate + NADPH + H+ (R01899, EC 1.1.1.42). Catalysed by isocitrate dehydrogenase: icd (FBFL15_2973). Then: Oxalosuccinate <=> 2-Oxoglutarate + CO2 (R00268, EC 1.1.1.42). Catalysed by isocitrate dehydrogenase: icd. Alternatively: Isocitrate + NADP+ <=> 2-Oxoglutarate + CO2 + NADPH + H+ (R00267, EC 1.1.1.42). Catalysed by isocitrate dehydrogenase: icd.

Leucine biosynthesis, 2-oxoisovalerate => 2-oxoisocaproate (module M00432, complete in this genome):
1) 3-Methyl-2-oxobutanoic acid + Acetyl-CoA => alpha-Isopropylmalate. alpha-Isopropylmalate + CoA <=> Acetyl-CoA + 3-Methyl-2-oxobutanoic acid + H2O (R01213, EC 2.3.3.13). Catalysed by 2-isopropylmalate synthase: leuA (FBFL15_2591).
2) alpha-Isopropylmalate => (2R,3S)-3-Isopropylmalate. alpha-Isopropylmalate <=> 2-Isopropylmaleate + H2O (R03968, EC 4.2.1.33). Catalysed by 3-isopropylmalate/(R)-2-methylmalate dehydratase large subunit: leuC (FBFL15_2592); 3-isopropylmalate/(R)-2-methylmalate dehydratase small subunit: leuD (FBFL15_2593). Then: (2R,3S)-3-Isopropylmalate <=> 2-Isopropylmaleate + H2O (R04001, EC 4.2.1.33). Catalysed by 3-isopropylmalate/(R)-2-methylmalate dehydratase large subunit: leuC; 3-isopropylmalate/(R)-2-methylmalate dehydratase small subunit: leuD.
3) (2R,3S)-3-Isopropylmalate => 4-Methyl-2-oxopentanoate. (2R,3S)-3-Isopropylmalate + NAD+ <=> (2S)-2-Isopropyl-3-oxosuccinate + NADH + H+ (R04426, EC 1.1.1.85). Catalysed by 3-isopropylmalate dehydrogenase: leuB (FBFL15_2594). Then: 4-Methyl-2-oxopentanoate + CO2 <=> (2S)-2-Isopropyl-3-oxosuccinate (R01652). Non-enzymatic.

Ornithine biosynthesis, glutamate => ornithine (module M00028, partly present):
1) L-Glutamate => N-Acetyl-L-glutamate. Reaction R00259.
2) N-Acetyl-L-glutamate => N-Acetyl-L-glutamate 5-phosphate. ATP + N-Acetyl-L-glutamate <=> ADP + N-Acetyl-L-glutamate 5-phosphate (R02649, EC 2.7.2.8). Catalysed by acetylglutamate kinase: argB (FBFL15_2070).
3) N-Acetyl-L-glutamate 5-phosphate => N-Acetyl-L-glutamate 5-semialdehyde. N-Acetyl-L-glutamate 5-semialdehyde + Orthophosphate + NADP+ <=> N-Acetyl-L-glutamate 5-phosphate + NADPH + H+ (R03443, EC 1.2.1.38). Catalysed by N-acetyl-gamma-glutamyl-phosphate reductase: argC (FBFL15_2065).
4) N-Acetyl-L-glutamate 5-semialdehyde => N-Acetylornithine. Reaction R02283.
5) N-Acetylornithine => L-Ornithine. N-Acetylornithine + H2O <=> Acetate + L-Ornithine (R00669, EC 3.5.1.16). Catalysed by acetylornithine deacetylase: argE (FBFL15_2071).

Isoleucine biosynthesis, pyruvate => 2-oxobutanoate (module M00535, partly present):
1) Pyruvate => (R)-2-Methylmalate. Reaction R07399.
2) (R)-2-Methylmalate => 2-Methylmaleate. (R)-2-Methylmalate <=> 2-Methylmaleate + H2O (R03896, EC 4.2.1.35). Catalysed by 3-isopropylmalate/(R)-2-methylmalate dehydratase large subunit: leuC; 3-isopropylmalate/(R)-2-methylmalate dehydratase small subunit: leuD.
3) 2-Methylmaleate => D-erythro-3-Methylmalate. 2-Methylmaleate + H2O <=> D-erythro-3-Methylmalate (R03898, EC 4.2.1.35). Catalysed by 3-isopropylmalate/(R)-2-methylmalate dehydratase large subunit: leuC; 3-isopropylmalate/(R)-2-methylmalate dehydratase small subunit: leuD.
4) D-erythro-3-Methylmalate => 2-Oxobutanoate. 2-Oxobutanoate + CO2 + NADH + H+ <=> D-erythro-3-Methylmalate + NAD+ (R00994, EC 1.1.1.85). Catalysed by 3-isopropylmalate dehydrogenase: leuB.

Further reactions:
  L-Aspartate => 4-Phospho-L-aspartate. ATP + L-Aspartate <=> ADP + 4-Phospho-L-aspartate (R00480, EC 2.7.2.4). Catalysed by aspartate kinase: lysC (FBFL15_0246).
  4-Phospho-L-aspartate => L-Aspartate 4-semialdehyde. L-Aspartate 4-semialdehyde + Orthophosphate + NADP+ <=> 4-Phospho-L-aspartate + NADPH + H+ (R02291, EC 1.2.1.11). Catalysed by aspartate-semialdehyde dehydrogenase: asd (FBFL15_1222).
  Links 2-Oxoglutarate + L-Phenylalanine and L-Glutamate + Phenylpyruvate. L-Phenylalanine + 2-Oxoglutarate <=> Phenylpyruvate + L-Glutamate (R00694, EC 2.6.1.1). Catalysed by aspartate aminotransferase: aspC1 (FBFL15_0639), aspC2 (FBFL15_1891).
  Links 2-Oxoglutarate + L-Tyrosine and L-Glutamate + 3-(4-Hydroxyphenyl)pyruvate. L-Tyrosine + 2-Oxoglutarate <=> 3-(4-Hydroxyphenyl)pyruvate + L-Glutamate (R00734, EC 2.6.1.1). Catalysed by aspartate aminotransferase: aspC1, aspC2.
  2-Oxoglutarate => Succinyl-CoA. 2-Oxoglutarate + CoA + NAD+ <=> Succinyl-CoA + CO2 + NADH + H+ (R08549, EC 1.2.1.105). Catalysed by 2-oxoglutarate dehydrogenase E1 component: sucA (FBFL15_0303); dihydrolipoyl dehydrogenase: lpdA2 (FBFL15_1151), lpdA1 (FBFL15_1573); 2-oxoglutarate dehydrogenase E2 component (dihydrolipoamide succinyltransferase): sucB (FBFL15_0304), bfmBB (FBFL15_1268).
  2-Oxoadipate => Glutaryl-CoA. 2-Oxoadipate + CoA + NAD+ <=> Glutaryl-CoA + CO2 + NADH + H+ (R01933, EC 1.2.1.-). Catalysed by dihydrolipoyl dehydrogenase: lpdA2, lpdA1; 2-oxoglutarate dehydrogenase E2 component (dihydrolipoamide succinyltransferase): sucB, bfmBB.
  Pyruvate => Acetyl-CoA. Pyruvate + CoA + NAD+ <=> Acetyl-CoA + CO2 + NADH + H+ (R00209, EC 1.2.1.104). Catalysed by pyruvate dehydrogenase E1 component subunit alpha: pdhA (FBFL15_2399); pyruvate dehydrogenase E1 component subunit beta: pdhB (FBFL15_0585); dihydrolipoyl dehydrogenase: lpdA2, lpdA1; pyruvate dehydrogenase E2 component (dihydrolipoyllysine-residue acetyltransferase): pdhC (FBFL15_2398).
  3-Methyl-2-oxobutanoic acid => 2-Methylpropanoyl-CoA. 3-Methyl-2-oxobutanoic acid + CoA + NAD+ <=> 2-Methylpropanoyl-CoA + CO2 + NADH + H+ (R01210, EC 1.2.1.25). Catalysed by dihydrolipoyl dehydrogenase: lpdA2, lpdA1; 2-oxoisovalerate dehydrogenase E1 component: FBFL15_1498, bfmBA (FBFL15_2160).
  2-Oxobutanoate <=> (S)-2-Aminobutanoate. (S)-2-Aminobutanoate + 2-Oxoglutarate <=> 2-Oxobutanoate + L-Glutamate (R10991, EC 2.6.1.42). Catalysed by branched-chain amino acid aminotransferase: FBFL15_1499, FBFL15_2271.
  (S)-3-Methyl-2-oxopentanoic acid => (S)-2-Methylbutanoyl-CoA. (S)-3-Methyl-2-oxopentanoic acid + CoA + NAD+ <=> (S)-2-Methylbutanoyl-CoA + CO2 + NADH + H+ (R03171, EC 1.2.1.25). Catalysed by dihydrolipoyl dehydrogenase: lpdA2, lpdA1; 2-oxoisovalerate dehydrogenase E1 component: FBFL15_1498, bfmBA.
  Oxaloacetate <=> L-Aspartate. L-Aspartate + 2-Oxoglutarate <=> Oxaloacetate + L-Glutamate (R00355, EC 2.6.1.1). Catalysed by aspartate aminotransferase: aspC1, aspC2.
  alpha-Isopropylmalate => (2R,3S)-3-Isopropylmalate. (2R,3S)-3-Isopropylmalate <=> alpha-Isopropylmalate (R10170, EC 4.2.1.33). Catalysed by 3-isopropylmalate/(R)-2-methylmalate dehydratase large subunit: leuC; 3-isopropylmalate/(R)-2-methylmalate dehydratase small subunit: leuD.
  (2R,3S)-3-Isopropylmalate => 4-Methyl-2-oxopentanoate. (2R,3S)-3-Isopropylmalate + NAD+ <=> 4-Methyl-2-oxopentanoate + CO2 + NADH + H+ (R10052, EC 1.1.1.85). Catalysed by 3-isopropylmalate dehydrogenase: leuB.
  4-Methyl-2-oxopentanoate <=> L-Leucine. L-Leucine + 2-Oxoglutarate <=> 4-Methyl-2-oxopentanoate + L-Glutamate (R01090, EC 2.6.1.42). Catalysed by branched-chain amino acid aminotransferase: FBFL15_1499, FBFL15_2271.
  4-Methyl-2-oxopentanoate => 3-Methylbutanoyl-CoA. 4-Methyl-2-oxopentanoate + CoA + NAD+ <=> 3-Methylbutanoyl-CoA + CO2 + NADH + H+ (R01651, EC 1.2.1.25). Catalysed by dihydrolipoyl dehydrogenase: lpdA2, lpdA1; 2-oxoisovalerate dehydrogenase E1 component: FBFL15_1498, bfmBA.
  2-(2'-Methylthio)ethylmalic acid <=> 3-(2'-Methylthio)ethylmalic acid (R08620, EC 4.2.1.170). Catalysed by 3-isopropylmalate/(R)-2-methylmalate dehydratase large subunit: leuC.
  Links 2-Oxo-5-methylthiopentanoic acid and Homomethionine. 2-Oxo-5-methylthiopentanoic acid + L-Amino acid <=> Homomethionine + 2-Oxo acid (R08622, EC 2.6.1.-). Catalysed by branched-chain amino acid aminotransferase: FBFL15_1499, FBFL15_2271.
  2-(3'-Methylthio)propylmalic acid <=> 3-(3'-Methylthio)propylmalic acid (R08624, EC 4.2.1.170). Catalysed by 3-isopropylmalate/(R)-2-methylmalate dehydratase large subunit: leuC.
  Links 2-Oxo-6-methylthiohexanoic acid and Dihomomethionine. 2-Oxo-6-methylthiohexanoic acid + L-Amino acid <=> Dihomomethionine + 2-Oxo acid (R08626, EC 2.6.1.-). Catalysed by branched-chain amino acid aminotransferase: FBFL15_1499, FBFL15_2271.
  2-(4'-Methylthio)butylmalic acid <=> 3-(4'-Methylthio)butylmalic acid (R08628, EC 4.2.1.170). Catalysed by 3-isopropylmalate/(R)-2-methylmalate dehydratase large subunit: leuC.
  2-(5'-Methylthio)pentylmalic acid <=> 3-(5'-Methylthio)pentylmalic acid (R08634, EC 4.2.1.170). Catalysed by 3-isopropylmalate/(R)-2-methylmalate dehydratase large subunit: leuC.
  2-(6'-Methylthio)hexylmalic acid <=> 3-(6'-Methylthio)hexylmalic acid (R08641, EC 4.2.1.170). Catalysed by 3-isopropylmalate/(R)-2-methylmalate dehydratase large subunit: leuC.
  2-(7'-Methylthio)heptylmalic acid <=> 3-(7'-Methylthio)heptylmalic acid (R08645, EC 4.2.1.170). Catalysed by 3-isopropylmalate/(R)-2-methylmalate dehydratase large subunit: leuC.

Modules complete in this genome:
  Valine/isoleucine biosynthesis, pyruvate => valine / 2-oxobutanoate => isoleucine (M00019)
  Citrate cycle, first carbon oxidation, oxaloacetate => 2-oxoglutarate (M00010)
  Citrate cycle, second carbon oxidation, 2-oxoglutarate => oxaloacetate (M00011)
  Leucine biosynthesis, 2-oxoisovalerate => 2-oxoisocaproate (M00432)
  Pyruvate oxidation, pyruvate => acetyl-CoA (M00307)
